# Cardiolipin Biosynthesis CL(10:0/15:1(9Z)/15:1(11Z)/28:1(9Z)) (SMP0004248, PW005046)

Organism: Saccharomyces cerevisiae
Category: Metabolite Pathway / Metabolic

## Description
The biosynthesis of cardiolipin (CL) begins in the endoplasmic reticulum. Glycerone phosphate interacts with an NADPH resulting in the release of NADP and glycerol 3-phosphate. Glycerol 3-phosphate reacts with glycerol-3-phosphate O-acyltransferase resulting in the release of 1-acyl-sn-glycerol 3-phosphate (lysophosphatidic acid or LysoPA). The resulting compound reacts with an acyl-CoA via lysophosphatidate acyltransferase, resulting in the release of a phosphatidic acid (PA or 1,2-diacyl-sn-glycerol 3-phosphate). Phosphatidic acid is transported to the mitochondrial outer membrane. Once in, it gets transported into the mitochondrial inner membrane. The phosphatidic acid reacts with cytidine triphosphate through a phosphatidate cytidyltransferase resulting in the release of a CDP-diacylglycerol (CDP-DG). The resulting compound reacts with a glycerol 3-phosphate through a CDP-diacylglycerol-glycerol-3-phosphate 3-phosphatidyltransferase resulting in the release of cytidine monophosphate and phosphatidylglycerophosphate (PGP). PGP reacts with phosphatidylglycerophosphatase GEP4 resulting in the release of phosphatidylglycerol (PG). PG reacts with a CDP-DG through a cardiolipin synthase resulting in the release of CL and cytidine monophosphate. Cardiolipin remodelling begins with the removal of an acyl chain to form 1-monolysocardiolipin (1-MLCL) via the lipase Cld1p. This is followed by the enzyme Taz1p transferring an acyl chain from a phospholipid (e.g. phosphatidylcholine) to reform cardiolipin.

## Reactions and transport
1. Hydrogen Ion + Glycerone phosphate + NADPH => NADP + Glycerol 3-phosphate
2. (2E)-Hexadecenoyl-CoA + Glycerol 3-phosphate => Coenzyme A + 1-palmitoylglycerol 3-phosphate; catalyst: Glycerol-3-phosphate O-acyltransferase (GPT2, SCT1)
3. Palmityl-CoA + 1-palmitoylglycerol 3-phosphate => Coenzyme A + PA(10:0/15:1(9Z)); catalyst: oleoyl-CoA: lysophosphatidate acyltransferase (LOA1, ALE1, TGL4, SLC1, TGL5)
4. Transport: PA(10:0/15:1(9Z)) [Endoplasmic Reticulum] => PA(10:0/15:1(9Z)) [Mitochondrial Outer Membrane]; transporter: ERMES COMPLEX (MMM1, MDM12, MDM10, MDM34)
5. Transport: PA(10:0/15:1(9Z)) [Mitochondrial Outer Membrane] => PA(10:0/15:1(9Z)) [Inner Membrane]; transporter: Ups1/Mdm35p heterodimer (UPS1, MDM35)
6. Cytidine triphosphate + PA(10:0/15:1(9Z)) + Hydrogen Ion => Pyrophosphate + CDP-DG(10:0/15:1(9Z)); catalyst: Phosphatidate cytidylyltransferase (CDS1, TAM41); EC 2.7.7.41
7. Glycerol 3-phosphate + CDP-DG(10:0/15:1(9Z)) => Cytidine monophosphate + PGP(16:0/16:0) + Hydrogen Ion; catalyst: CDP-diacylglycerol--glycerol-3-phosphate 3-phosphatidyltransferase (PGS1); EC 2.7.8.5
8. Water + PGP(16:0/16:0) => PG(16:0/16:0) + Phosphate; catalyst: Phosphatidylglycerophosphatase GEP4, mitochondrial (GEP4); EC 3.1.3.27
9. PG(16:0/16:0) + CDP-DG(15:1(11Z)/28:1(9Z)) => Cytidine monophosphate + CL(10:0/15:1(9Z)/15:1(11Z)/28:1(9Z)) + Hydrogen Ion; catalyst: Cardiolipin synthase (CMP-forming) (CRD1); EC 2.7.8.41
10. CL(10:0/15:1(9Z)/15:1(11Z)/28:1(9Z)) => CL(10:0/15:1(9Z)/15:1(11Z)/28:1(9Z)) (the change is not specified)
11. CL(10:0/15:1(9Z)/15:1(11Z)/28:1(9Z)) => 1-MLCL(0:0/16:0/16:0/16:0); catalyst: lipase Cldp1 (CENPK1137D_3078)
12. 1-MLCL(0:0/16:0/16:0/16:0) => 2-MLCL(16:0/16:0/16:0/0:0)
13. 2-MLCL(16:0/16:0/16:0/0:0) => 2-MLCL(16:0/16:0/16:0/0:0) (the change is not specified)
14. 2-MLCL(16:0/16:0/16:0/0:0) => CL(10:0/15:1(9Z)/15:1(11Z)/28:1(9Z)); catalyst: transacylase Taz1p (CENPK1137D_1833)

## Proteins
Glycerol-3-phosphate O-acyltransferase 2 (GPT2, P36148); Glycerol-3-phosphate O-acyltransferase 1 (SCT1, P32784); acyl-CoA:lyso-phospholipid acyltransferase (ALE1, Q08548); Probable 1-acyl-sn-glycerol-3-phosphate acyltransferase (SLC1, P33333); Lipase 4 (TGL4, P36165); Lysophosphatidic acid:oleoyl-CoA acyltransferase 1 (LOA1, Q06508); Lipase 5 (TGL5, Q12043); CDP-diacylglycerol--glycerol-3-phosphate 3-phosphatidyltransferase (PGS1, P25578); Phosphatidate cytidylyltransferase, mitochondrial (TAM41, P53230); Phosphatidylglycerophosphatase GEP4, mitochondrial (GEP4, P38812); Protein UPS1, mitochondrial (UPS1, Q05776); Mitochondrial distribution and morphology protein 34 (MDM34, P53083); Phosphatidate cytidylyltransferase (CDS1, P38221); Mitochondrial distribution and morphology protein 35 (MDM35, O60200); Maintenance of mitochondrial morphology protein 1 (MMM1, P41800); Mitochondrial distribution and morphology protein 10 (MDM10, P18409); Mitochondrial distribution and morphology protein 12 (MDM12, Q92328); Cardiolipin synthase (CMP-forming) (CRD1, Q07560); lipase Cldp1 (CENPK1137D_3078, N1P9W4); transacylase Taz1p (CENPK1137D_1833, N1NWI7)

## Metabolites
(2E)-Hexadecenoyl-CoA; 1-MLCL(0:0/16:0/16:0/16:0); 1-palmitoylglycerol 3-phosphate; 2-MLCL(16:0/16:0/16:0/0:0); CDP-DG(10:0/15:1(9Z)); CDP-DG(15:1(11Z)/28:1(9Z)); CL(10:0/15:1(9Z)/15:1(11Z)/28:1(9Z)); Coenzyme A; Cytidine monophosphate; Cytidine triphosphate; Glycerol 3-phosphate; Glycerone phosphate; Hydrogen Ion; NADP; NADPH; PA(10:0/15:1(9Z)); PG(16:0/16:0); PGP(16:0/16:0); Palmityl-CoA; Phosphate; Pyrophosphate; Water

## References
PMID 8196651, PMID 7961476, PMID 15210723, PMID 7476212, PMID 8789261, PMID 9169874, PMID 11544256, PMID 8196765, PMID 24374639, PMID 7608137, PMID 1332308, PMID 8972579, PMID 8203164